One subsystem of Pseudomonas putida KT2440 (brsynth/rptools), a genome-scale metabolic model of Pseudomonas putida KT2440: 29 reactions and 13 genes.

1. R28766662, EC 2.7.4.3
   AMP + ATP <=> 2 ADP  (cytoplasm)
   Genes: KAD_PSEPK

2. R40B289AD, EC 3.1.3.5
   H2O + XMP => xanthosine + phosphate  (periplasmic space)
   Genes: Q88N04_PSEPK

3. R432859D4, EC 3.1.3.5
   GMP + H2O => guanosine + phosphate  (periplasmic space)
   Genes: Q88N04_PSEPK

4. R4F682028, EC 3.1.3.5, 3.1.3.99
   IMP + H2O => inosine + phosphate  (periplasmic space)
   Genes: Q88N04_PSEPK

5. R7E2E7140, EC 3.1.3.5
   AMP + H2O => adenosine + phosphate  (periplasmic space)
   Genes: Q88N04_PSEPK

6. R815BFA1D, EC 2.7.4.12, 2.7.4.13, 2.7.4.8
   ATP + dGMP <=> dGDP + ADP  (cytoplasm)
   Genes: KGUA_PSEPK

7. R85F605B7, EC 3.1.3.5, 3.1.3.89
   H2O + dAMP => 2'-deoxyadenosine + phosphate  (periplasmic space)
   Genes: Q88N04_PSEPK

8. R896353BD, EC 4.3.2.2
   AMP + fumarate <=> N(6)-(1,2-dicarboxylatoethyl)-AMP(4-)  (cytoplasm)
   Genes: Q88FR7_PSEPK

9. R96A43781, EC 3.1.3.5, 3.1.3.89
   H2O + dGMP => 2'-deoxyguanosine + phosphate  (cytoplasm)
   Genes: SURE_PSEPK

10. RC16F2CB0, EC 3.1.3.5
   AMP + H2O => adenosine + phosphate  (cytoplasm)
   Genes: SURE_PSEPK

11. R973F82C0, EC 3.5.4.4
   H(+) + H2O + adenosine => NH4(+) + inosine  (cytoplasm)
   Genes: ADE_PSEPK

12. RF9CBCBAA, EC 3.2.2.1, 3.2.2.2, 3.2.2.8
   H2O + inosine => hypoxanthine + D-ribose  (cytoplasm)
   Genes: Q88K32_PSEPK

13. R5714A26, EC 2.4.2.8
   hypoxanthine + 5-phospho-alpha-D-ribose 1-diphosphate => diphosphate + IMP  (cytoplasm)
   Genes: Q88PV1_PSEPK

14. R66288949, EC 1.1.1.205
   IMP + H2O + NAD(+) => H(+) + NADH + XMP  (cytoplasm)
   Genes: Q88P22_PSEPK

15. RE502D1FD, EC 3.1.3.5
   H2O + XMP => xanthosine + phosphate  (cytoplasm)
   Genes: SURE_PSEPK

16. R86A29F14, EC 3.2.2.1
   H2O + xanthosine => xanthine + D-ribose  (cytoplasm)
   Genes: Q88K32_PSEPK

17. R75E08CB8, EC 6.3.4.4
   IMP + L-aspartate + GTP => 2 H(+) + GDP + N(6)-(1,2-dicarboxylatoethyl)-AMP(4-) + phosphate  (cytoplasm)
   Genes: PURA_PSEPK

18. R8796A875, EC 3.1.3.5, 3.1.3.99
   IMP + H2O => inosine + phosphate  (cytoplasm)
   Genes: SURE_PSEPK

19. RC2D8CC50, EC 2.7.4.6
   ATP + GDP <=> GTP + ADP  (cytoplasm)
   Genes: NDK_PSEPK

20. RCB51EE07, EC 2.4.2.7, 2.4.2.8
   adenine + 5-phospho-alpha-D-ribose 1-diphosphate => diphosphate + AMP  (cytoplasm)
   Genes: APT_PSEPK

21. RD1F58F26, EC 2.7.4.11, 2.7.4.13, 2.7.4.3
   dADP + ADP <=> ATP + dAMP  (cytoplasm)
   Genes: KAD_PSEPK

22. R797FEAF7, EC 3.1.3.5, 3.1.3.89
   H2O + dAMP => 2'-deoxyadenosine + phosphate  (cytoplasm)
   Genes: SURE_PSEPK

23. R4BA51054, EC 3.5.4.4
   H(+) + H2O + 2'-deoxyadenosine => NH4(+) + 2'-deoxyinosine  (cytoplasm)
   Genes: ADE_PSEPK

24. RF6B64CF0, EC 3.1.3.5, 3.1.3.89
   H2O + dGMP => 2'-deoxyguanosine + phosphate  (periplasmic space)
   Genes: Q88N04_PSEPK

25. R36C11FB5, EC 2.4.2.22, 2.4.2.7, 2.4.2.8
   guanine + 5-phospho-alpha-D-ribose 1-diphosphate => diphosphate + GMP  (cytoplasm)
   Genes: Q88PV1_PSEPK

26. R455A49C3, EC 2.7.4.8
   GMP + ATP <=> GDP + ADP  (cytoplasm)
   Genes: KGUA_PSEPK

27. RA22B3905, EC 3.1.3.5
   GMP + H2O => guanosine + phosphate  (cytoplasm)
   Genes: SURE_PSEPK

28. R8927361F, EC 3.2.2.1, 3.2.2.8
   H2O + guanosine => D-ribose + guanine  (cytoplasm)
   Genes: Q88K32_PSEPK

29. R77447400, EC 3.5.4.3
   H(+) + H2O + guanine => NH4(+) + xanthine  (cytoplasm)
   Genes: Q88F18_PSEPK

Subsystem: seed:Purine conversions/GMP to Guanine